Fatty acid degradation in Caldivirga maquilingensis (strain ATCC 700844 / DSM 13496 / JCM 10307 / IC-167)
Subsystem of Path2Models BMID000000141624, a genome-scale metabolic model of Caldivirga maquilingensis (strain ATCC 700844 / DSM 13496 / JCM 10307 / IC-167). It holds 14 reactions and 21 genes.
The model assigns no subsystems; reactions are grouped by the KEGG pathway of their KEGG reaction, so a group may be only a fragment of its pathway. Arrows are two-way because the pipeline did not curate directions.

1. Butanoyl-CoA:oxygen 2-oxidoreductase, EC 1.3.3.6, 1.3.8.1, 1.3.8.7, 1.3.99.-, 1.3.99.2, 1.3.99.3
   H(+) + crotonoyl-CoA(4-) + FADH2 <-> H(+) + butanoyl-CoA + FAD  (intracellular)
   Genes: CMAQ_RS02830

2. butanoyl-CoA:acetyl-CoA C-butanoyltransferase, EC 2.3.1.155, 2.3.1.16, 2.3.1.9
   CoA + 3-oxohexanoyl-CoA <-> acetyl-CoA(4-) + butanoyl-CoA  (intracellular)
   Genes: CMAQ_RS06385 or CMAQ_RS09980

3. Acetyl-CoA:acetyl-CoA C-acetyltransferase, EC 2.3.1.16, 2.3.1.9
   CoA + acetoacetyl-CoA(4-) <-> 2 acetyl-CoA(4-)  (intracellular)
   Genes: CMAQ_RS06385 or CMAQ_RS09980

4. Hexanoyl-CoA:(acceptor) 2,3-oxidoreductase, EC 1.3.3.6, 1.3.8.1, 1.3.8.7, 1.3.8.8, 1.3.99.-, 1.3.99.13, 1.3.99.2, 1.3.99.3
   H(+) + FADH2 + trans-hex-2-enoyl-CoA <-> H(+) + hexanoyl-CoA + FAD  (intracellular)
   Genes: CMAQ_RS02830

5. Octanoyl-CoA:oxygen 2-oxidoreductase, EC 1.3.3.6, 1.3.8.7, 1.3.8.8, 1.3.99.-, 1.3.99.13, 1.3.99.3
   H(+) + octanoyl-CoA(4-) + FAD <-> H(+) + FADH2 + trans-oct-2-enoyl-CoA  (intracellular)
   Genes: CMAQ_RS02830

6. Decanoyl-CoA:(acceptor) 2,3-oxidoreductase, EC 1.3.3.6, 1.3.8.7, 1.3.8.8, 1.3.99.-, 1.3.99.13, 1.3.99.3
   H(+) + FADH2 + trans-dec-2-enoyl-CoA <-> H(+) + decanoyl-CoA + FAD  (intracellular)
   Genes: CMAQ_RS02830

7. Lauroyl-CoA:(acceptor) 2,3-oxidoreductase, EC 1.3.3.6, 1.3.8.7, 1.3.8.8, 1.3.99.-, 1.3.99.13, 1.3.99.3
   H(+) + lauroyl-CoA(4-) + FAD <-> H(+) + FADH2 + trans-dodec-2-enoyl-CoA(4-)  (intracellular)
   Genes: CMAQ_RS02830

8. Tetradecanoyl-CoA:(acceptor) 2,3-oxidoreductase, EC 1.3.3.6, 1.3.8.7, 1.3.8.8, 1.3.8.9, 1.3.99.-, 1.3.99.13, 1.3.99.3
   H(+) + myristoyl-CoA(4-) + FAD <-> H(+) + FADH2 + trans-tetradec-2-enoyl-CoA  (intracellular)
   Genes: CMAQ_RS02830

9. Palmitoyl-CoA:oxygen 2-oxidoreductase, EC 1.3.3.6, 1.3.8.7, 1.3.8.8, 1.3.8.9, 1.3.99.-, 1.3.99.13, 1.3.99.3
   H(+) + palmitoyl-CoA + FAD <-> H(+) + FADH2 + (E)-hexadec-2-enoyl-CoA  (intracellular)
   Genes: CMAQ_RS02830

10. (S)-3-Hydroxybutanoyl-CoA hydro-lyase, EC 4.2.1.-, 4.2.1.116, 4.2.1.17, 4.2.1.55
   H2O + crotonoyl-CoA(4-) <-> (S)-3-hydroxybutanoyl-CoA(4-)  (intracellular)
   Genes: CMAQ_RS01720 or MetaCyc_GH9M_1956_MONOMER

11. (S)-3-Hydroxybutanoyl-CoA:NAD+ oxidoreductase, EC 1.1.1.157, 1.1.1.211, 1.1.1.35
   H(+) + NADH(2-) + acetoacetyl-CoA(4-) <-> (S)-3-hydroxybutanoyl-CoA(4-) + NAD(+)  (intracellular)
   Genes: CMAQ_RS01720

12. primary_alcohol:NAD+ oxidoreductase, EC 1.1.1.1, 1.1.1.71
   H(+) + NADH(2-) + aldehyde <-> NAD(+) + a primary alcohol  (intracellular)
   Genes: CMAQ_RS06020 or CMAQ_RS08845 or MetaCyc_GH9M_179_MONOMER or MetaCyc_GH9M_935_MONOMER or MetaCyc_GH9M_1201_MONOMER or MetaCyc_GH9M_1336_MONOMER or MetaCyc_GH9M_1652_MONOMER or MetaCyc_GH9M_1714_MONOMER or MetaCyc_GH9M_1721_MONOMER or MetaCyc_GH9M_1753_MONOMER or MetaCyc_GH9M_1759_MONOMER or MetaCyc_GH9M_1854_MONOMER

13. Aldehyde:NAD+ oxidoreductase, EC 1.2.1.3, 1.2.1.5
   H2O + aldehyde + NAD(+) <-> 2 H(+) + NADH(2-) + fatty acid anion  (intracellular)
   Genes: CMAQ_RS09145 or MetaCyc_GH9M_73_MONOMER or MetaCyc_GH9M_1000_MONOMER or MetaCyc_GH9M_1819_MONOMER

14. (S)-Hydroxydecanoyl-CoA hydro-lyase, EC 4.2.1.17, 4.2.1.74
   H2O + trans-dec-2-enoyl-CoA <-> (S)-3-hydroxydecanoyl-CoA  (intracellular)
   Genes: MetaCyc_GH9M_1956_MONOMER

Genes: CMAQ_RS02830, CMAQ_RS06385, CMAQ_RS09980, CMAQ_RS06020, CMAQ_RS08845, MetaCyc_GH9M_179_MONOMER, MetaCyc_GH9M_935_MONOMER, MetaCyc_GH9M_1201_MONOMER, MetaCyc_GH9M_1336_MONOMER, MetaCyc_GH9M_1652_MONOMER, MetaCyc_GH9M_1714_MONOMER, MetaCyc_GH9M_1721_MONOMER, MetaCyc_GH9M_1753_MONOMER, MetaCyc_GH9M_1759_MONOMER, MetaCyc_GH9M_1854_MONOMER, CMAQ_RS09145, MetaCyc_GH9M_73_MONOMER, MetaCyc_GH9M_1000_MONOMER, MetaCyc_GH9M_1819_MONOMER, CMAQ_RS01720, MetaCyc_GH9M_1956_MONOMER